reduced_model_S13 (LewisLabUCSD/iCHO3K): PURINE METABOLISM
Organism: an organism or community that the file does not name
37 reactions and 32 genes.

1. ATP/AMP transport, peroxisomal (r0812)
   atp c10h12n5o13p3 [cytosol] + amp c10h12n5o7p [peroxisome] ⇌ amp c10h12n5o7p [cytosol] + atp c10h12n5o13p3 [peroxisome]
   Genes: Slc25a17

2. Adenosine 5-monophosphate phosphohydrolase (mitochondrial) (r0047), EC 3.1.3.5
   h2o + amp c10h12n5o7p → phosphate + adenosine  (mitochondrion)
   Genes: Nt5c2 or Nt5c1a or Nt5c3a or Nt5c or Nt5e or Nt5c1b or Nt5m

3. 2',3'-Cyclic AMP 3'-nucleotidohydrolase (lysosomal) (23PDE7pl)
   h2o + 2',3'-Cyclic AMP → H+ + 3'-amp(2-)  (lysosome)
   Genes: Cnp

4. 3'-nucleotidase (AMP), lysosome (3NTD7l), EC 3.1.3.6
   h2o + 3'-amp(2-) → phosphate + adenosine  (lysosome)
   Genes: Acp2 or Acp3 or Acp6 or Acp5 or Acp4

5. Adenosine deaminase (ADA), EC 3.5.4.4
   H+ + h2o + adenosine → ammonium + inosine  (cytosol)
   Genes: Ada

6. purine-nucleoside phosphorylase (Inosine) (PUNP5), EC 2.4.2.1, 2.4.2.15
   phosphate + inosine ⇌ alpha-d-ribose 1-phosphate + hypoxanthine  (cytosol)
   Genes: Pnp

7. purine-nucleoside phosphorylase (Deoxyinosine) (PUNP6), EC 2.4.2.1, 2.4.2.4
   phosphate + deoxyinosine ⇌ 2-deoxy-d-ribose 1-phosphate + hypoxanthine  (cytosol)
   Genes: Pnp

8. purine-nucleoside phosphorylase (Deoxyadenosine) (PUNP2), EC 2.4.2.1
   phosphate + deoxyadenosine ⇌ adenine + 2-deoxy-d-ribose 1-phosphate  (cytosol)
   Genes: Pnp

9. purine-nucleoside phosphorylase (Deoxyguanosine) (PUNP4), EC 2.4.2.1, 2.4.2.4
   phosphate + deoxyguanosine ⇌ 2-deoxy-d-ribose 1-phosphate + guanine  (cytosol)
   Genes: Pnp

10. purine-nucleoside phosphorylase (Guanosine) (PUNP3), EC 2.4.2.1, 2.4.2.15
   phosphate + guanosine ⇌ alpha-d-ribose 1-phosphate + guanine  (cytosol)
   Genes: Pnp

11. xanthine oxidase (hypoxanthine) (XAO2), EC 1.17.3.2
   h2o + o2 + hypoxanthine → hydrogen peroxide + xanthine  (cytosol)
   Genes: Xdh

12. xanthine dehydrogenase (XAND), EC 1.17.1.4
   h2o + NAD+ + xanthine → H+ + NADH + urate c5h4n4o3  (cytosol)
   Genes: Xdh

13. RE2888 (RE2888C)
   hydrogen peroxide + urate c5h4n4o3 ⇌ urea ch4n2o + alloxan  (cytosol)
   Genes: Tpo or Prdx6

14. xanthine  oxidase (XAO), EC 1.17.3.2
   h2o + o2 + xanthine → hydrogen peroxide + urate c5h4n4o3  (cytosol)
   Genes: Xdh

15. Adenosine deaminase, extracellular (ADAe), EC 3.5.4.4
   H+ + h2o + adenosine → ammonium + inosine  (extracellular space)
   Genes: Ada

16. GAUGE-R00524
   h2o [endoplasmic reticulum] + formamide [cytosol] ⇌ ammonium [cytosol] + formate [cytosol]
   Genes: LOC100768251

17. glutamine phosphoribosyldiphosphate amidotransferase (GLUPRT), EC 2.4.2.14
   h2o + l-glutamine + 5-phospho-alpha-d-ribose 1-diphosphate → diphosphate + l-glutamate(1-) + 5-phospho-beta-d-ribosylamine  (cytosol)
   Genes: Ppat

18. phosphoribosylglycinamide synthase (PRAGSr), EC 6.3.4.13
   atp c10h12n5o13p3 + glycine + 5-phospho-beta-d-ribosylamine → H+ + phosphate + adp c10h12n5o10p2 + n1-(5-phospho-d-ribosyl)glycinamide  (cytosol)
   Genes: Gart

19. phosphoribosylglycinamide formyltransferase (GARFT), EC 2.1.2.2
   10-formyltetrahydrofolate + n1-(5-phospho-d-ribosyl)glycinamide → H+ + 5,6,7,8-tetrahydrofolate + n2-formyl-n1-(5-phospho-d-ribosyl)glycinamide  (cytosol)
   Genes: Gart

20. phosphoribosylformylglycinamidine synthase (PRFGS), EC 6.3.5.3
   atp c10h12n5o13p3 + h2o + l-glutamine + n2-formyl-n1-(5-phospho-d-ribosyl)glycinamide → H+ + l-glutamate(1-) + phosphate + adp c10h12n5o10p2 + 2-(formamido)-n1-(5-phospho-d-ribosyl)acetamidine  (cytosol)
   Genes: Pfas

21. 2-(Formamido)-N1-(5-phosphoribosyl)acetamidine cyclo-ligase (ADP-forming) Purine metabolism EC:6.3.3.1 (PRAIS)
   atp c10h12n5o13p3 + 2-(formamido)-n1-(5-phospho-d-ribosyl)acetamidine → 2 H+ + phosphate + adp c10h12n5o10p2 + 5-amino-1-(5-phospho-d-ribosyl)imidazole  (cytosol)
   Genes: Gart

22. phosphoribosylaminoimidazole carboxylase (AIRCr), EC 4.1.1.21
   co2 + 5-amino-1-(5-phospho-d-ribosyl)imidazole ⇌ H+ + 5-amino-1-(5-phospho-d-ribosyl)imidazole-4-carboxylate  (cytosol)
   Genes: Paics

23. phosphoribosylaminoimidazolesuccinocarboxamide synthase (PRASCS)
   l-aspartate(1-) + atp c10h12n5o13p3 + 5-amino-1-(5-phospho-d-ribosyl)imidazole-4-carboxylate ⇌ H+ + phosphate + adp c10h12n5o10p2 + (s)-2-[5-amino-1-(5-phospho-d-ribosyl)imidazole-4-carboxamido]succinate  (cytosol)
   Genes: Paics

24. adenylosuccinate lyase (ADSL2)
   (s)-2-[5-amino-1-(5-phospho-d-ribosyl)imidazole-4-carboxamido]succinate → fumarate + 5-amino-1-(5-phospho-d-ribosyl)imidazole-4-carboxamide  (cytosol)
   Genes: Adsl

25. phosphoribosylaminoimidazolecarboxamide formyltransferase (AICART), EC 2.1.2.3
   5-amino-1-(5-phospho-d-ribosyl)imidazole-4-carboxamide + 10-formyltetrahydrofolate ⇌ 5,6,7,8-tetrahydrofolate + 5-formamido-1-(5-phospho-d-ribosyl)imidazole-4-carboxamide  (cytosol)
   Genes: Atic

26. IMP cyclohydrolase (IMPC), EC 2.1.2.3, 3.5.4.10
   5-formamido-1-(5-phospho-d-ribosyl)imidazole-4-carboxamide → h2o + imp c10h11n4o8p  (cytosol)
   Genes: Atic

27. 5'-nucleotidase (IMP) (NTD11), EC 3.1.3.5, 3.1.3.99
   h2o + imp c10h11n4o8p → phosphate + inosine  (cytosol)
   Genes: Nt5c2 or Nt5c1b or Nt5c1a or Nt5c3a or Nt5e

28. 5'-nucleotidase (dAMP), lysosome (NTD6l), EC 3.1.3.5, 3.1.3.89
   h2o + damp(2-) → phosphate + 2-deoxyadenosine  (lysosome)
   Genes: Acp2 or Acp3 or Acp6 or Acp5

29. 5'-nucleotidase (AMP), lysosome (NTD7l), EC 3.1.3.5
   h2o + amp c10h12n5o7p → phosphate + adenosine  (lysosome)
   Genes: Acp2 or Acp3 or Acp6 or Acp5

30. 5'-nucleotidase (dGMP), lysosomal (NTD8l), EC 3.1.3.5, 3.1.3.89
   h2o + DGMP → phosphate + deoxyguanosine  (lysosome)
   Genes: Acp2 or Acp3 or Acp6 or Acp5

31. 5'-nucleotidase (GMP), lysosome (NTD9l), EC 3.1.3.5
   h2o + gmp c10h12n5o8p → phosphate + guanosine  (lysosome)
   Genes: Acp2 or Acp3 or Acp6 or Acp5

32. Pyrophosphate phosphohydrolase EC:3.6.1.1 (r0009)
   h2o + diphosphate → H+ + 2 phosphate  (peroxisome)
   Genes: Ppa1 or Lhpp or LOC100756805

33. AMP:pyrophosphate phosphoribosyltransferase Purine metabolism EC:2.4.2.7 (r0051), EC 2.4.2.8
   diphosphate + amp c10h12n5o7p ⇌ adenine + 5-phospho-alpha-d-ribose 1-diphosphate  (extracellular space)
   Genes: Hprt1 and Aprt

34. Guanosine 5-triphosphate pyrophosphohydrolase Purine metabolism EC:3.6.1.19 (r0119)
   h2o + gtp c10h12n5o14p3 → H+ + diphosphate + gmp c10h12n5o8p  (cytosol)
   Genes: Itpa

35. xanthine oxidase (XAO2x), EC 1.17.3.2
   h2o + o2 + hypoxanthine → hydrogen peroxide + xanthine  (peroxisome)
   Genes: Xdh

36. xanthine dehydrogenase, peroxisomal (XANDp), EC 1.17.1.4
   h2o + NAD+ + xanthine → H+ + NADH + urate c5h4n4o3  (peroxisome)
   Genes: Xdh

37. xanthine oxidase,peroxisomal (XAOx), EC 1.17.3.2
   h2o + o2 + xanthine → hydrogen peroxide + urate c5h4n4o3  (peroxisome)
   Genes: Xdh